Heme synthesis in Escherichia coli p0305293 11
Subsystem of AGORA2 Escherichia coli p0305293 11, a genome-scale metabolic model of Escherichia coli p0305293 11, version 2.01. It holds 9 reactions and 8 genes.

- Fe2+ + Protoporphyrin → 2 H+ + Protoheme in the cytosol. Ferrochelatase, Cytosol, encoded by ECP030529311_RS04070. MetaNetX MNXR70157.
- Farnesyl diphosphate + H2O + Protoheme → Heme O + Diphosphate in the cytosol. Heme O synthase (EC 2.5.1.-), encoded by ECP030529311_RS03830. MetaNetX MNXR83103.
- L-Glutamate 1-semialdehyde ⇌ 5-Amino-4-oxopentanoate in the cytosol. glutamate-1-semialdehyde aminotransferase (EC 5.4.3.8), encoded by ECP030529311_RS02600. MetaNetX MNXR2422.
- 2 5-Amino-4-oxopentanoate → 2 H2O + H+ + Porphobilinogen in the cytosol. Porphobilinogen Synthase (EC 4.2.1.24), encoded by ECP030529311_RS03525. Rhea 24067; KEGG R00036; MetaNetX MNXR103095.
- H2O + 4 Porphobilinogen → Hydroxymethylbilane + 4 Ammonium in the cytosol. Hydroxymethylbilane Synthase (EC 2.5.1.61, 4.3.1.8), encoded by ECP030529311_RS22435. Rhea 13188; KEGG R00084; MetaNetX MNXR100658.
- Hydroxymethylbilane → H2O + Uroporphyrinogen III in the cytosol. Uroporphyrinogen-Iii Synthase (EC 4.2.1.75), encoded by ECP030529311_RS22430. KEGG R03165; MetaNetX MNXR105139.
- 4 H+ + Uroporphyrinogen III → 4 CO2 + Coproporphyrinogen III in the cytosol. Uroporphyrinogen Decarboxylase (Uroporphyrinogen Iii) (EC 4.1.1.37), encoded by ECP030529311_RS23705. KEGG R03197; MetaNetX MNXR105140.
- Coproporphyrinogen III + 2 H+ + O2 → 2 CO2 + 2 H2O + Protoporphyrinogen IX in the cytosol. Coproporphyrinogen Oxidase (O2 Required) (EC 1.3.3.3), encoded by ECP030529311_RS15115. Rhea 18260; KEGG R03220; MetaNetX MNXR96880.
- UroporphyrinogenI + 4 H+ → 4 CO2 + Coproporphyrinogen I in the cytosol. uroporphyrinogen decarboxylase (uroporphyrinogen I) (EC 4.1.1.37), encoded by ECP030529311_RS23705. MetaNetX MNXR5289.